Pseudomonas_aeruginosa_F30658_SEED_model (liaochen1988/Source_code_for_Pseudomonas_Metabolomics_Paper): Starch and sucrose metabolism
Organism: Pseudomonas aeruginosa
7 reactions and 5 genes.
The model file names no subsystems; reactions are grouped by the subsystem or pathway that their identifiers have in BiGG, VMH, KEGG or MetaCyc, so a group may be only a fragment of its pathway.

1. Maltose alpha-D-glucosylmutase, EC 5.4.99.16
   Maltose <=> TRHL  (cytosol_0)
   Genes: fig|287.6614.peg.3561

2. alpha,alpha-Trehalose glucohydrolase, EC 3.2.1.28
   H2O + TRHL <=> 2 D-Glucose  (cytosol_0)
   Genes: fig|287.6614.peg.3209

3. Amylomaltase (maltotetraose), EC 2.4.1.25, 2.4.1.8, 3.2.1.20
   Maltose + Maltotetraose <=> D-Glucose + Maltopentaose  (cytosol_0)
   Genes: fig|287.6614.peg.3550

4. Amylomaltase (maltopentaose), EC 2.4.1.25, 2.4.1.8, 3.2.1.20
   Maltose + Maltopentaose <=> D-Glucose + Maltohexaose  (cytosol_0)
   Genes: fig|287.6614.peg.3550

5. Amylomaltase (maltotriose), EC 2.4.1.25, 2.4.1.8, 3.2.1.20
   Maltose + Amylotriose <=> D-Glucose + Maltotetraose  (cytosol_0)
   Genes: fig|287.6614.peg.3550

6. cellobiose glucohydrolase, EC 3.2.1.21
   H2O + CELB => 2 beta-D-Glucose  (cytosol_0)
   Genes: fig|287.6614.peg.4026

7. GTP:alpha-D-glucose-1-phosphate guanylyltransferase, EC 2.7.7.34
   GTP + Glucose-1-phosphate <=> PPi + GDP-glucose  (cytosol_0)
   Genes: fig|287.6614.peg.2196